Arginine and proline metabolism in an organism or community that the file does not name
Subsystem of bin71.mdl (vicru93/Community-scale-metabolic-modelling-in-AD), a genome-scale metabolic model of an organism or community that the file does not name. It holds 18 reactions and 32 genes.
The model file names no subsystems; reactions are grouped by the subsystem or pathway that their identifiers have in BiGG, VMH, KEGG or MetaCyc, so a group may be only a fragment of its pathway.

1. N2-Acetyl-L-ornithine:2-oxoglutarate aminotransferase (rxn01637_c0), EC 2.6.1.11
   2-Oxoglutarate + N-Acetylornithine <=> L-Glutamate + 2-Acetamido-5-oxopentanoate  (cytosol)
   Genes: bin71_SPAdes_re-assembly_contigs.fa_assembly.RAST.CDS.1608 and bin71_SPAdes_re-assembly_contigs.fa_assembly.RAST.CDS.1608_mRNA

2. Acetyl-CoA:L-glutamate N-acetyltransferase (rxn00192_c0), EC 2.3.1.1
   Acetyl-CoA + L-Glutamate => CoA + H+ + N-Acetyl-L-glutamate  (cytosol)
   Genes: bin71_SPAdes_re-assembly_contigs.fa_assembly.RAST.CDS.1610 or (bin71_SPAdes_re-assembly_contigs.fa_assembly.RAST.CDS.2036 and bin71_SPAdes_re-assembly_contigs.fa_assembly.RAST.CDS.1950_mRNA and bin71_SPAdes_re-assembly_contigs.fa_assembly.RAST.CDS.2036_mRNA and bin71_SPAdes_re-assembly_contigs.fa_assembly.RAST.CDS.1690 and bin71_SPAdes_re-assembly_contigs.fa_assembly.RAST.CDS.1690_mRNA and bin71_SPAdes_re-assembly_contigs.fa_assembly.RAST.CDS.1950)

3. N2-Acetyl-L-ornithine:L-glutamate N-acetyltransferase (rxn01636_c0), EC 2.3.1.35
   L-Glutamate + N-Acetylornithine <=> Ornithine + N-Acetyl-L-glutamate  (cytosol)
   Genes: bin71_SPAdes_re-assembly_contigs.fa_assembly.RAST.CDS.1610

4. L-ornithine carboxy-lyase (putrescine-forming) (rxn00470_c0), EC 4.1.1.17
   Ornithine + H+ => CO2 + Putrescine  (cytosol)
   Genes: bin71_SPAdes_re-assembly_contigs.fa_assembly.RAST.CDS.1878

5. carboxyspermidine:NADP+ oxidoreductase (rxn15947_c0), EC 1.5.1.43, 1.5.1.-
   NADPH + H+ + Putrescine + L-Aspartate4-semialdehyde <=> H2O + NADP + (2S)-2-amino-5-[(3-aminopropyl)amino]pentanoate  (cytosol)
   Genes: bin71_SPAdes_re-assembly_contigs.fa_assembly.RAST.CDS.11_mRNA and bin71_SPAdes_re-assembly_contigs.fa_assembly.RAST.CDS.11

6. carboxyspermidine carboxy-lyase (spermidine-forming) (rxn15949_c0), EC 4.1.1.96, 4.1.1.-
   H+ + (2S)-2-amino-5-[(3-aminopropyl)amino]pentanoate => CO2 + Spermidine  (cytosol)
   Genes: bin71_SPAdes_re-assembly_contigs.fa_assembly.RAST.CDS.10 and bin71_SPAdes_re-assembly_contigs.fa_assembly.RAST.CDS.10_mRNA

7. N2-Acetyl-L-ornithine amidohydrolase (rxn00469_c0), EC 3.5.1.14, 3.5.1.16
   H2O + N-Acetylornithine <=> Acetate + Ornithine  (cytosol)
   Genes: bin71_SPAdes_re-assembly_contigs.fa_assembly.RAST.CDS.2185 and bin71_SPAdes_re-assembly_contigs.fa_assembly.RAST.CDS.2185_mRNA and bin71_SPAdes_re-assembly_contigs.fa_assembly.RAST.CDS.808_mRNA and bin71_SPAdes_re-assembly_contigs.fa_assembly.RAST.CDS.808

8. N-acetyl-L-citrulline amidohydrolase (rxn15972_c0), EC 3.5.1.16
   H2O + N-Acetyl-L-citrulline <=> Acetate + Citrulline  (cytosol)
   Genes: bin71_SPAdes_re-assembly_contigs.fa_assembly.RAST.CDS.2185 and bin71_SPAdes_re-assembly_contigs.fa_assembly.RAST.CDS.2185_mRNA and bin71_SPAdes_re-assembly_contigs.fa_assembly.RAST.CDS.808_mRNA and bin71_SPAdes_re-assembly_contigs.fa_assembly.RAST.CDS.808

9. Carbamoyl-phosphate:L-ornithine carbamoyltransferase (rxn01019_c0), EC 2.1.3.3
   Ornithine + Carbamoylphosphate => Phosphate + H+ + Citrulline  (cytosol)
   Genes: bin71_SPAdes_re-assembly_contigs.fa_assembly.RAST.CDS.1607_mRNA and bin71_SPAdes_re-assembly_contigs.fa_assembly.RAST.CDS.1607

10. ATP:N-acetyl-L-glutamate 5-phosphotransferase (rxn01917_c0), EC 2.7.2.8
   ATP + N-Acetyl-L-glutamate <=> ADP + n-acetylglutamyl-phosphate  (cytosol)
   Genes: bin71_SPAdes_re-assembly_contigs.fa_assembly.RAST.CDS.1609 and bin71_SPAdes_re-assembly_contigs.fa_assembly.RAST.CDS.1609_mRNA

11. N-acetyl-L-glutamate-5-semialdehyde:NADP+ 5-oxidoreductase (phosphrylating) (rxn02465_c0), EC 1.2.1.38
   NADPH + H+ + n-acetylglutamyl-phosphate => NADP + Phosphate + 2-Acetamido-5-oxopentanoate  (cytosol)
   Genes: bin71_SPAdes_re-assembly_contigs.fa_assembly.RAST.CDS.1786 and bin71_SPAdes_re-assembly_contigs.fa_assembly.RAST.CDS.1786_mRNA

12. L-arginine carboxy-lyase (agmatine-forming) (rxn00405_c0), EC 4.1.1.19
   L-Arginine + H+ => CO2 + Agmatine  (cytosol)
   Genes: bin71_SPAdes_re-assembly_contigs.fa_assembly.RAST.CDS.14_mRNA and bin71_SPAdes_re-assembly_contigs.fa_assembly.RAST.CDS.1878 and bin71_SPAdes_re-assembly_contigs.fa_assembly.RAST.CDS.14

13. Agmatine amidinohydrolase (rxn00858_c0), EC 3.5.3.11
   H2O + Agmatine => Urea + Putrescine  (cytosol)
   Genes: bin71_SPAdes_re-assembly_contigs.fa_assembly.RAST.CDS.12 and bin71_SPAdes_re-assembly_contigs.fa_assembly.RAST.CDS.12_mRNA

14. L-Proline:NADP+ 5-oxidoreductase (rxn00931_c0), EC 1.5.1.2
   NADP + L-Proline <=> NADPH + 2 H+ + 1-Pyrroline-5-carboxylate  (cytosol)
   Genes: bin71_SPAdes_re-assembly_contigs.fa_assembly.RAST.CDS.59_mRNA and bin71_SPAdes_re-assembly_contigs.fa_assembly.RAST.CDS.59

15. L-Proline:NAD+ 5-oxidoreductase (rxn00929_c0), EC 1.5.1.2
   NAD + L-Proline <=> NADH + 2 H+ + 1-Pyrroline-5-carboxylate  (cytosol)
   Genes: bin71_SPAdes_re-assembly_contigs.fa_assembly.RAST.CDS.59_mRNA and bin71_SPAdes_re-assembly_contigs.fa_assembly.RAST.CDS.59

16. L-glutamate-5-semialdehyde:NADP+ 5-oxidoreductase (phosphorylating) (rxn02373_c0), EC 1.2.1.41
   NADPH + H+ + L-Glutamyl 5-phosphate => NADP + Phosphate + L-Glutamate5-semialdehyde  (cytosol)
   Genes: bin71_SPAdes_re-assembly_contigs.fa_assembly.RAST.CDS.1014 and bin71_SPAdes_re-assembly_contigs.fa_assembly.RAST.CDS.1014_mRNA

17. L-glutamate 5-semialdehyde dehydratase (spontaneous) (rxn02374_c0)
   L-Glutamate5-semialdehyde => H2O + H+ + 1-Pyrroline-5-carboxylate  (cytosol)

18. rxn05129 (rxn05129_c0)
   Phosphocreatine => Phosphate + Creatinine  (cytosol)

Genes: bin71_SPAdes_re-assembly_contigs.fa_assembly.RAST.CDS.1610, bin71_SPAdes_re-assembly_contigs.fa_assembly.RAST.CDS.2036, bin71_SPAdes_re-assembly_contigs.fa_assembly.RAST.CDS.1950_mRNA, bin71_SPAdes_re-assembly_contigs.fa_assembly.RAST.CDS.2036_mRNA, bin71_SPAdes_re-assembly_contigs.fa_assembly.RAST.CDS.1690, bin71_SPAdes_re-assembly_contigs.fa_assembly.RAST.CDS.1690_mRNA, bin71_SPAdes_re-assembly_contigs.fa_assembly.RAST.CDS.1950, bin71_SPAdes_re-assembly_contigs.fa_assembly.RAST.CDS.1878, bin71_SPAdes_re-assembly_contigs.fa_assembly.RAST.CDS.1608, bin71_SPAdes_re-assembly_contigs.fa_assembly.RAST.CDS.1608_mRNA, bin71_SPAdes_re-assembly_contigs.fa_assembly.RAST.CDS.14_mRNA, bin71_SPAdes_re-assembly_contigs.fa_assembly.RAST.CDS.14, bin71_SPAdes_re-assembly_contigs.fa_assembly.RAST.CDS.1609, bin71_SPAdes_re-assembly_contigs.fa_assembly.RAST.CDS.1609_mRNA, bin71_SPAdes_re-assembly_contigs.fa_assembly.RAST.CDS.59_mRNA, bin71_SPAdes_re-assembly_contigs.fa_assembly.RAST.CDS.59, bin71_SPAdes_re-assembly_contigs.fa_assembly.RAST.CDS.2185, bin71_SPAdes_re-assembly_contigs.fa_assembly.RAST.CDS.2185_mRNA, bin71_SPAdes_re-assembly_contigs.fa_assembly.RAST.CDS.808_mRNA, bin71_SPAdes_re-assembly_contigs.fa_assembly.RAST.CDS.808, bin71_SPAdes_re-assembly_contigs.fa_assembly.RAST.CDS.12, bin71_SPAdes_re-assembly_contigs.fa_assembly.RAST.CDS.12_mRNA, bin71_SPAdes_re-assembly_contigs.fa_assembly.RAST.CDS.1014, bin71_SPAdes_re-assembly_contigs.fa_assembly.RAST.CDS.1014_mRNA, bin71_SPAdes_re-assembly_contigs.fa_assembly.RAST.CDS.1786, bin71_SPAdes_re-assembly_contigs.fa_assembly.RAST.CDS.1786_mRNA, bin71_SPAdes_re-assembly_contigs.fa_assembly.RAST.CDS.1607_mRNA, bin71_SPAdes_re-assembly_contigs.fa_assembly.RAST.CDS.1607, bin71_SPAdes_re-assembly_contigs.fa_assembly.RAST.CDS.10, bin71_SPAdes_re-assembly_contigs.fa_assembly.RAST.CDS.10_mRNA, bin71_SPAdes_re-assembly_contigs.fa_assembly.RAST.CDS.11_mRNA, bin71_SPAdes_re-assembly_contigs.fa_assembly.RAST.CDS.11